Model Exported from COBRA Toolbox (h-escoffier/MetabolicMediaLibrary): Transport, extracellular (part 1 of 20)
Organism: Homo sapiens
2851 reactions and 317 genes.

- 24R,25-Dihyoxyvitamin D2 [cytoplasm] -> 24R,25-Dihyoxyvitamin D2 [extracellular]. 24, 25-Dihydroxyvitamin D2 Transport from Cytoplasm, no gene assigned.
- (24R)-24,25-Dihydroxycalciol [cytoplasm] -> (24R)-24,25-Dihydroxycalciol [extracellular]. 24, 25-Dihydroxyvitamin D3 Transport from Cytoplasm, no gene assigned.
- 2-Hydroxy-4-Nitrophenolate [extracellular] <-> 2-Hydroxy-4-Nitrophenolate [cytoplasm]. Transport of Xenobiotic, no gene assigned. unknown mechanism, related cyp P450 metabolism reactions NJ. Steriods transported by free diffusion
- 2-Methylcitrate [cytoplasm] <-> 2-Methylcitrate [extracellular]. 2-Methylcitrate Transport via Diffusion, no gene assigned. PMID 426765.
- 3,4-Dihydroxyphenylethyleneglycol [cytoplasm] <-> 3,4-Dihydroxyphenylethyleneglycol [extracellular]. 3, 4-Dihydroxyphenylethyleneglycol Transport (Diffusion), no gene assigned. PMID 7473774.
- L-Dopa [extracellular] <-> L-Dopa [cytoplasm]. 3, 4-Dihydroxy-L-Phenylalanine Transport, encoded by SLC16A10. PMID 11827462.
- 3-Methylimidazoleacetic Acid [cytoplasm] <-> 3-Methylimidazoleacetic Acid [extracellular]. 3Mlda Extracellular Transport via Diffusion, no gene assigned. PMID 11411609.
- 4-Hydroxy Debrisoquine [extracellular] <-> 4-Hydroxy Debrisoquine [cytoplasm]. Transport of Xenobiotic, no gene assigned. unknown mechanism, related cyp P450 metabolism reactions NJ
- 4-Methylpentanal [cytoplasm] <-> 4-Methylpentanal [extracellular]. 4-Methylpentanal Transport, no gene assigned. PMID 8428987.
- 4-Hydroxy Tolbutamide [extracellular] <-> 4-Hydroxy Tolbutamide [cytoplasm]. Transport of Xenobiotic, no gene assigned. unknown mechanism, related cyp P450 metabolism reactions NJ
- 4-Nitrophenyl Sulfate [extracellular] <-> 4-Nitrophenyl Sulfate [cytoplasm]. Transport of Xenobiotic, no gene assigned. PMID 9344226. unknown mechanism, related cyp P450 metabolism reactions NJ. Biochemical, Rat
- 4-Nitrophenolate [extracellular] <-> 4-Nitrophenolate [cytoplasm]. Transport of Xenobiotic, no gene assigned. PMID 8385949, 9219629. unknown mechanism, related cyp P450 metabolism reactions NJ. Physiological, Rat
- Water [cytoplasm] + Adenosine Triphosphate [cytoplasm] + 4-Pyridoxate [cytoplasm] -> Proton [cytoplasm] + Adenosine Diphosphate [cytoplasm] + Orthophosphate [cytoplasm] + 4-Pyridoxate [extracellular]. 4-Pyridoxal Secretion, no gene assigned. PMID 6380540. IT Reaction correct??? (active transport)
- Water [cytoplasm] + Adenosine Triphosphate [cytoplasm] + 5Alpha-Dihydrotestosterone Glucuronide [cytoplasm] -> Proton [cytoplasm] + Adenosine Diphosphate [cytoplasm] + Orthophosphate [cytoplasm] + 5Alpha-Dihydrotestosterone Glucuronide [extracellular]. Glucuronidated Compound Transport, encoded by ABCC1. presumed MDR transporter NJ. Physiological
- 5Alpha-Dihydrotestosterone Sulfate [cytoplasm] <-> 5Alpha-Dihydrotestosterone Sulfate [extracellular]. Sulfonated Testosterone Transport, no gene assigned. unknown mechanism - presumed excretion of sulfonated testosterone NJ
- 17Beta-Hydroxy-5Alpha-Androstan-3-One [extracellular] <-> 17Beta-Hydroxy-5Alpha-Androstan-3-One [cytoplasm]. 5 Alpha Dihydrotesterone Transport, no gene assigned.
- Water [cytoplasm] + 5-Formyltetrahydrofolate [extracellular] <-> Water [extracellular] + 5-Formyltetrahydrofolate [cytoplasm]. 5-Formyltetrahydrofolate Transport via Anion Exchange, encoded by SLC19A1 or SLC19A1. PMID 11375437, 14770311.
- 5-Hydroxy Omeprazole [extracellular] <-> 5-Hydroxy Omeprazole [cytoplasm]. Transport of Xenobiotic, no gene assigned. unknown mechanism, related cyp P450 metabolism reactions NJ
- Water [cytoplasm] + Adenosine Triphosphate [cytoplasm] + 5-Hydroxy-L-Tryptophan [cytoplasm] -> Proton [cytoplasm] + Adenosine Diphosphate [cytoplasm] + Orthophosphate [cytoplasm] + 5-Hydroxy-L-Tryptophan [extracellular]. 5-Hydroxy-L-Tryptophan Secretion via Secretory Vesicle (ATP Driven) (EC 1.13.11.52), encoded by SLC18A1 or SLC18A2. PMID 12827358, 15383652.
- 6-Beta-Hydroxy Testosterone [cytoplasm] <-> 6-Beta-Hydroxy Testosterone [extracellular]. Hydroxylated Testosterone Transport, no gene assigned. unknown mechanism, inactivated testosterone needs to be exported NJ
- L-Arabinitol [cytoplasm] -> L-Arabinitol [extracellular]. L-Arabinitol Transport via Passive Diffusion, no gene assigned. PMID 15234337.
- Acetyl Coenzyme A [cytoplasm] <-> Acetyl Coenzyme A [Golgi]. Acetyl Coenzyme A Transport, encoded by SLC33A1. PMID 12739170.
- Proton [extracellular] + Acetone [extracellular] <-> Proton [cytoplasm] + Acetone [cytoplasm]. Acetone Transport via Proton Symport, encoded by SLC16A1 or SLC16A3 or SLC16A7. PMID 10510291, 11101640, 12739169, 7835905, 8476015, 9425115, 9508842, 9649795, 9786900, 9824713.
- Type Iiia Glycolipid [extracellular] <-> Type Iiia Glycolipid [cytoplasm]. Blood Group Intracellular Transport, no gene assigned. unknown mechanism, however these blood groups need to make it to the extracellular surface of cells NJ
- Type Iiiab [extracellular] <-> Type Iiiab [cytoplasm]. Blood Group Intracellular Transport, no gene assigned. unknown mechanism, however these blood groups need to make it to the extracellular surface of cells NJ
- Sialyl-(1,3)-Sialyl-(2,6)-Galactosylgloboside [cytoplasm] <-> Sialyl-(1,3)-Sialyl-(2,6)-Galactosylgloboside [extracellular]. Acn13Acngalgbside Hs Transport, no gene assigned. PMID 8206147.
- Salyl-(2,3)-Sialyl-(2,6)-Galactosylgloboside [cytoplasm] <-> Salyl-(2,3)-Sialyl-(2,6)-Galactosylgloboside [extracellular]. Acn23Acngalgbside Transport, no gene assigned. PMID 8206147.
- 3',8'-LD1 [extracellular] <-> 3',8'-LD1 [cytoplasm]. Blood Group Intracellular Transport, no gene assigned. unknown mechanism, however these blood groups need to make it to the extracellular surface of cells NJ
- Disialyl-Galactosylgloboside [cytoplasm] <-> Disialyl-Galactosylgloboside [extracellular]. Acnacngalgbside Hs Transport, no gene assigned. PMID 8206147.
- Vi3Neuac-Nlc6Cer [extracellular] <-> Vi3Neuac-Nlc6Cer [cytoplasm]. Blood Group Intracellular Transport, no gene assigned. unknown mechanism, however these blood groups need to make it to the extracellular surface of cells NJ
- Adenine [extracellular] <-> Adenine [cytoplasm]. Adenine Reversible Transport, Cytosol, encoded by SLC29A2. PMID 12006583, 12838422.
- Adenosine [extracellular] <-> Adenosine [cytoplasm]. Adenosine Faciliated Transport in Cytosol, encoded by SLC29A2 or SLC29A1. PMID 10722669, 12838422.
- Proton [extracellular] + Adenosine [extracellular] <-> Proton [cytoplasm] + Adenosine [cytoplasm]. Adenosine Transport Cnt3, encoded by SLC28A3 or SLC29A4.
- Sodium [extracellular] + Adenosine [extracellular] -> Sodium [cytoplasm] + Adenosine [cytoplasm]. Adenosine Transport (Na/Adn Symport), encoded by SLC28A1 or SLC28A1 or SLC28A3 or SLC28A2. PMID 12856181.
- Aflatoxin B1 [extracellular] <-> Aflatoxin B1 [cytoplasm]. Transport of Xenobiotic, no gene assigned. unknown mechanism, related cyp P450 metabolism reactions NJ
- Water [cytoplasm] + Adenosine Triphosphate [cytoplasm] + 3Alpha-Hydroxy-5Beta-Androstan-17-One 3-Glucosiduronic Acid [cytoplasm] -> Proton [cytoplasm] + Adenosine Diphosphate [cytoplasm] + Orthophosphate [cytoplasm] + 3Alpha-Hydroxy-5Beta-Androstan-17-One 3-Glucosiduronic Acid [extracellular]. Glucuronidated Compound Transport (EC 2.6.1.44), encoded by ABCC1. for MDR transport NJ
- Aldosterone [cytoplasm] <-> Aldosterone [extracellular]. Aldosterone Transport, no gene assigned. specific mechanism not known NJ
- Water [cytoplasm] + Adenosine Triphosphate [cytoplasm] + Androsterone 3-Glucosiduronic Acid [cytoplasm] -> Proton [cytoplasm] + Adenosine Diphosphate [cytoplasm] + Orthophosphate [cytoplasm] + Androsterone 3-Glucosiduronic Acid [extracellular]. Glucuronidated Compound Transport (EC 3.2.1.1), encoded by ABCC1. for MDR transport mechanism NJ
- Androsterone [extracellular] <-> Androsterone [cytoplasm]. Androsterone Transport, no gene assigned.
- Antipyrine [extracellular] <-> Antipyrine [cytoplasm]. Transport of Antipyrine, no gene assigned. unknown mechanism, related cyp P450 metabolism reactions NJ
- Alpha-Pinene Oxide [extracellular] <-> Alpha-Pinene Oxide [cytoplasm]. Transport of Alpha-Pinene Oxide, no gene assigned. unknown mechanism, xenobiotic transport (original and metabolized) NJ
- (+)-Alpha-Pinene [extracellular] <-> (+)-Alpha-Pinene [cytoplasm]. Transport of (+)-Alpha-Pinene, no gene assigned. unknown mechanism, xenobiotic transport (original and metabolized) NJ
- Aquacob(III)Alamin [extracellular] -> Aquacob(III)Alamin [cytoplasm]. Aquacob-(III)-Alamin Uptake, no gene assigned. PMID 14633777. IT Cobalamin is normally bound to a transcobalami (I-III). Uptake is normally via endocytoces (via lysosome). It is thought that the accobal is release from lysosome in unbounded form but references are contradictory.
- L-Arabinose [extracellular] <-> L-Arabinose [cytoplasm]. L-Arabinoase Extracellular Transport, no gene assigned. PMID 12359133, 15234337, 2167807.
- L-Ascorbate [extracellular] <-> L-Ascorbate [cytoplasm]. L-Ascorbate Transport via Facilitated Diffusion, no gene assigned. PMID 15705056, 3715892.
- Sodium [extracellular] + L-Ascorbate [extracellular] <-> Sodium [cytoplasm] + L-Ascorbate [cytoplasm]. L-Ascorbate Transport via Proton Symport, encoded by SLC23A2 or SLC23A1 or SLC23A2 or SLC23A1. PMID 10471399, 10556483, 10556521, 10631088, 15705056.
- Alpha-Tocotrienol [extracellular] -> Alpha-Tocotrienol [cytoplasm]. Alpha-Tocotrienol (Vit. E) Transport (EC 3.6.3.14), no gene assigned.
- Beta-Tocopherol [extracellular] -> Beta-Tocopherol [cytoplasm]. Beta-Tocopherol (Vit. E) Transport, no gene assigned.
- Benzoate [extracellular] <-> Benzoate [cytoplasm]. Benzoate Transport (Diffusion), no gene assigned.
- Beta-Carotene [extracellular] <-> Beta-Carotene [cytoplasm]. Beta-Carotene Transport via Diffusion, no gene assigned. PMID 1503811.
- (-)-Trans-Carveol [extracellular] <-> (-)-Trans-Carveol [cytoplasm]. Transport of Xenobiotic, no gene assigned. unknown mechanism, xenobiotic transport (original and metabolized) NJ
- Calcitroic Acid (D3) [cytoplasm] -> Calcitroic Acid (D3) [extracellular]. Calcitroic Acid Transport from Cytosol, no gene assigned.
- 2 Proton [extracellular] + L-Cysteinylglycine [extracellular] -> 2 Proton [cytoplasm] + L-Cysteinylglycine [cytoplasm]. Cys-Gly Transport in via Proton Symport, encoded by SLC15A2. PMID 12905028.
- Sodium [extracellular] + Choline [extracellular] <-> Sodium [cytoplasm] + Choline [cytoplasm]. Choline, Sodium Symport, encoded by SLC5A7. PMID 11027560, 11068039, 12675135.
- Choline [extracellular] <-> Choline [cytoplasm]. Choline Uniport, encoded by SLC22A2 or SLC22A5 or SLC22A2.
- 2 Sodium [extracellular] + Citrate [extracellular] <-> 2 Sodium [cytoplasm] + Citrate [cytoplasm]. Citrate Transport via Sodium Symport, encoded by SLC13A2. PMID 8946005, 8967342.
- Proton [extracellular] + Citrate [extracellular] <-> Proton [cytoplasm] + Citrate [cytoplasm]. Active Transport, no gene assigned. PMID 10049700, 10574970, 11389679, 11557028, 11564694, 12824232, 12930836, 14574404, 16288981, 911815.
- 4 Sodium [extracellular] + Citrate [extracellular] <-> 4 Sodium [cytoplasm] + Citrate [cytoplasm]. Citrate Transport via Sodium Symport, encoded by SLC13A5. PMID 12177002, 12445824.
- Carbon Monoxide [cytoplasm] <-> Carbon Monoxide [extracellular]. Transporter of Carbon Monoxide via Diffusion, no gene assigned.
- Coumarin [extracellular] <-> Coumarin [cytoplasm]. Transport of Coumarin, no gene assigned. unknown mechanism, related cyp P450 metabolism reactions NJ
- Ceramide 1-Phosphate [cytoplasm] <-> Ceramide 1-Phosphate [extracellular]. Crmp Hs Transport, no gene assigned. PMID 15585321.
- Cortisol [extracellular] <-> Cortisol [cytoplasm]. Cortisol Transport, no gene assigned.
- Corticosterone [extracellular] <-> Corticosterone [cytoplasm]. Corticosterone Transport, no gene assigned.
- Cytosine [extracellular] <-> Cytosine [cytoplasm]. Cytosine Transport via Faciliated Diffusion, encoded by SLC29A2. PMID 12006583, 12838422.
- Chondroitin Sulfate A (GalNac4S-Glca) Proteoglycan [Golgi] -> Chondroitin Sulfate A (GalNac4S-Glca) Proteoglycan [extracellular]. Chondroitin Sulfate A Transport, Golgi to Extracellular, no gene assigned.
- Chondroitin Sulfate B / Dermatan Sulfate (Idoa2S-GalNac4S) Proteoglycan [Golgi] -> Chondroitin Sulfate B / Dermatan Sulfate (Idoa2S-GalNac4S) Proteoglycan [extracellular]. Chondroitin Sulfate B Transport, Golgi to Extracellular, no gene assigned.
- Chondroitin Sulfate C (GalNac6S-Glca) Proteoglycan [Golgi] -> Chondroitin Sulfate C (GalNac6S-Glca) Proteoglycan [extracellular]. Chondroitin Sulfate C Transport, Golgi to Extracellular, no gene assigned.
- Chondroitin Sulfate D (GlcNac6S-Glca2S) Proteoglycan [Golgi] -> Chondroitin Sulfate D (GlcNac6S-Glca2S) Proteoglycan [extracellular]. Chondroitin Sulfate D Transport, Golgi to Extracellular, no gene assigned.
- Chondroitin Sulfate E (GalNac4,6Dis-Glca) Proteoglycan [Golgi] -> Chondroitin Sulfate E (GalNac4,6Dis-Glca) Proteoglycan [extracellular]. Chondroitin Sulfate E Transport, Golgi to Extracellular, no gene assigned.
- Hydrogen Cyanide [extracellular] <-> Hydrogen Cyanide [cytoplasm]. Transport of Cyanide via Diffusion, no gene assigned. assumed to be readily diffusible MM
- Cytidine [extracellular] <-> Cytidine [cytoplasm]. Cytidine Faciliated Transport in Cytosol, encoded by SLC29A2 or SLC29A1. PMID 10722669, 12838422.
- Proton [extracellular] + Cytidine [extracellular] <-> Proton [cytoplasm] + Cytidine [cytoplasm]. Cytidine Transport in via Proton Symport, Reversible, encoded by SLC28A3.
- Sodium [extracellular] + Cytidine [extracellular] -> Sodium [cytoplasm] + Cytidine [cytoplasm]. Cytidine Transport in via Sodium Symport, encoded by SLC28A1 or SLC28A1 or SLC28A3. PMID 12856181.
- D-3-Amino-Isobutanoate [cytoplasm] -> D-3-Amino-Isobutanoate [extracellular]. D-3-Amino-Isobutyrate Transport, no gene assigned.
- 2-Deoxyadenosine [extracellular] <-> 2-Deoxyadenosine [cytoplasm]. Deoxyadenosine Transport via Diffusion, encoded by SLC29A2. PMID 10899995.
- Diglyceride [extracellular] <-> Diglyceride [cytoplasm]. Diacylglycerol Transport, no gene assigned.
- Deoxycytidine [extracellular] <-> Deoxycytidine [cytoplasm]. Deoxycytidine Transport via Diffusion, encoded by SLC29A2. PMID 10899995.
- Debrisoquine [extracellular] <-> Debrisoquine [cytoplasm]. Debrisoquine Uniport, encoded by SLC22A2 or SLC22A2.
- Deoxyguanosine [extracellular] <-> Deoxyguanosine [cytoplasm]. Deoyguanosine Transport via Diffusion, encoded by SLC29A2. PMID 10899995.
- Dehydroascorbide [extracellular] <-> Dehydroascorbide [cytoplasm]. Dehydroascorbate Transport (Uniport), encoded by SLC2A3 or SLC2A1 or SLC2A4. PMID 10421229, 12750891, 15705056, 2656669, 3170580, 8504756, 9230074.
- 3Beta-Hydroxyandrost-5-En-17-One 3-Sulfate [endoplasmic_reticulum] <-> 3Beta-Hydroxyandrost-5-En-17-One 3-Sulfate [cytoplasm]. Dheas Intracellular Transport, no gene assigned. specific mechanism not known NJ
- Bicarbonate [cytoplasm] + 3Beta-Hydroxyandrost-5-En-17-One 3-Sulfate [extracellular] <-> Bicarbonate [extracellular] + 3Beta-Hydroxyandrost-5-En-17-One 3-Sulfate [cytoplasm]. Dehydroepiandrosterone Sulfate Transport via Bicarbonate Antiport, encoded by SLCO2B1 or SLCO1A2 or SLCO1B3 or SLCO1B1. PMID 12507753, 9007731, 9334206.
- 3Beta-Hydroxyandrost-5-En-17-One 3-Sulfate [extracellular] <-> 3Beta-Hydroxyandrost-5-En-17-One 3-Sulfate [cytoplasm]. Organic Anion Transporter 5 Utilized Transport, encoded by SLC22A10. PMID 11023036, 12739169, 12856180, 12883891, 1554704, 18021224, 4553030, 793184, 8725559, 8781017.
- Water [cytoplasm] + Adenosine Triphosphate [cytoplasm] + 3Beta-Hydroxyandrost-5-En-17-One 3-Sulfate [cytoplasm] -> Proton [cytoplasm] + Adenosine Diphosphate [cytoplasm] + Orthophosphate [cytoplasm] + 3Beta-Hydroxyandrost-5-En-17-One 3-Sulfate [extracellular]. Dhea Transport by ABCa11, encoded by ABCC11.
- Bicarbonate [cytoplasm] + 3Beta-Hydroxyandrost-5-En-17-One 3-Sulfate [extracellular] + Glutathionyl-Leuc4 [cytoplasm] -> Bicarbonate [extracellular] + 3Beta-Hydroxyandrost-5-En-17-One 3-Sulfate [cytoplasm] + Glutathionyl-Leuc4 [extracellular]. Resistance-Nodulation-Cell Division (Rnd) Tcdb:2.A.60.1.5, encoded by SLCO1B1. PMID 11076396, 14579113.
- Bicarbonate [extracellular] + Histamine [cytoplasm] + Glutathionyl-Leuc4 [extracellular] -> Bicarbonate [cytoplasm] + Histamine [extracellular] + Glutathionyl-Leuc4 [cytoplasm]. Resistance-Nodulation-Cell Division (Rnd) Tcdb:2.A.60.1.14, encoded by SLCO1A2. PMID 14579113.
- Water [cytoplasm] + Adenosine Triphosphate [cytoplasm] + Glutathionyl-Leuc4 [cytoplasm] -> Proton [cytoplasm] + Adenosine Diphosphate [cytoplasm] + Orthophosphate [cytoplasm] + Glutathionyl-Leuc4 [extracellular]. ATP-Binding Cassette (ABC) Tcdb:3.A.1.208.15 (EC 2.3.1.86), encoded by ABCC5. PMID 16858612.
- Bicarbonate [extracellular] + Norepinephrine [cytoplasm] + Glutathionyl-Leuc4 [extracellular] -> Bicarbonate [cytoplasm] + Norepinephrine [extracellular] + Glutathionyl-Leuc4 [cytoplasm]. Resistance-Nodulation-Cell Division (Rnd) Tcdb:2.A.60.1.14, encoded by SLCO1A2. PMID 14579113.
- Bicarbonate [cytoplasm] + Cholate [extracellular] + Glutathionyl-Leuc4 [cytoplasm] -> Bicarbonate [extracellular] + Cholate [cytoplasm] + Glutathionyl-Leuc4 [extracellular]. Resistance-Nodulation-Cell Division (Rnd) Tcdb:2.A.60.1.14, encoded by SLCO1A2. PMID 11076394, 11076396, 14579113.
- Bicarbonate [extracellular] + Serotonin [cytoplasm] + Glutathionyl-Leuc4 [extracellular] -> Bicarbonate [cytoplasm] + Serotonin [extracellular] + Glutathionyl-Leuc4 [cytoplasm]. Resistance-Nodulation-Cell Division (Rnd) Tcdb:2.A.60.1.14, encoded by SLCO1A2. PMID 14579113.
- Bicarbonate [cytoplasm] + Glycocholate [extracellular] + Glutathionyl-Leuc4 [cytoplasm] -> Bicarbonate [extracellular] + Glycocholate [cytoplasm] + Glutathionyl-Leuc4 [extracellular]. Resistance-Nodulation-Cell Division (Rnd) Tcdb:2.A.60.1.14, encoded by SLCO1A2. PMID 11076394, 11076396, 14579113.
- Bicarbonate [extracellular] + Acetylcholine [cytoplasm] + Glutathionyl-Leuc4 [extracellular] -> Bicarbonate [cytoplasm] + Acetylcholine [extracellular] + Glutathionyl-Leuc4 [cytoplasm]. Resistance-Nodulation-Cell Division (Rnd) Tcdb:2.A.60.1.14, encoded by SLCO1A2. PMID 14579113.
- Bicarbonate [cytoplasm] + Chenodeoxycholate [extracellular] + Glutathionyl-Leuc4 [cytoplasm] -> Bicarbonate [extracellular] + Chenodeoxycholate [cytoplasm] + Glutathionyl-Leuc4 [extracellular]. Resistance-Nodulation-Cell Division (Rnd) Tcdb:2.A.60.1.14, encoded by SLCO1A2. PMID 11076394, 11076396, 14579113.
- Water [cytoplasm] + Adenosine Triphosphate [cytoplasm] + Chenodeoxycholate [cytoplasm] -> Proton [cytoplasm] + Adenosine Diphosphate [cytoplasm] + Orthophosphate [cytoplasm] + Chenodeoxycholate [extracellular]. ATP-Binding Cassette (ABC) Tcdb:3.A.1.208.2, encoded by ABCC2. PMID 14716480, 15209530, 15297262.
- 2 Sodium [extracellular] + Chenodeoxycholate [extracellular] -> 2 Sodium [cytoplasm] + Chenodeoxycholate [cytoplasm]. Glycoside-Pentoside-Hexuronide (Gph):Cation Symporter Tcdb:2.A.28.1.1, encoded by SLC10A1. PMID 11076396, 11819755, 17404808, 6384004.
- 3'-Phosphoadenylyl Sulfate + Chenodeoxycholate -> Proton + Adenosine 3,5-Bismonophosphate + Sulfochenodeoxycholate in the cytoplasm. Formation of Sulfochenodeoxycholate, encoded by SULT2A1. PMID 19131563, 16949895.
- Water [cytoplasm] + Adenosine Triphosphate [cytoplasm] + Sulfochenodeoxycholate [cytoplasm] -> Proton [cytoplasm] + Adenosine Diphosphate [cytoplasm] + Orthophosphate [cytoplasm] + Sulfochenodeoxycholate [extracellular]. Transport of Bile Acid, Sulfochenodeoxycholate, Active Transport, encoded by ABCC3 or ABCC3 or ABCC3 or ABCC4 or ABCC2 or ABCG2. PMID 19498215.
- 2 Sodium [extracellular] + Sulfochenodeoxycholate [extracellular] -> 2 Sodium [cytoplasm] + Sulfochenodeoxycholate [cytoplasm]. Glycoside-Pentoside-Hexuronide (Gph):Cation Symporter Tcdb:2.A.28.1.1, encoded by SLC10A1. PMID 11076396, 11819755, 17404808, 6384004.
- Bicarbonate [cytoplasm] + Sulfochenodeoxycholate [extracellular] <-> Bicarbonate [extracellular] + Sulfochenodeoxycholate [cytoplasm]. Chenodeoxycholic acid 3-sulfate transport via bicarbonate countertransport, encoded by SLCO1B3 or SLCO1B1. PMID 19131563. Sulfated bile acids are taken up by OATP family transporters into hepatocytes.
- 2 Bicarbonate [extracellular] + Sodium [extracellular] <-> 2 Bicarbonate [cytoplasm] + Sodium [cytoplasm]. Bicarbonate Transport (Na/Hco3 1:2 Symport), encoded by SLC4A5 or SLC4A4 or SLC4A5 or SLC4A5 or SLC4A5. PMID 14722772.
- Bicarbonate [cytoplasm] + Bis(Beta-Glucosyluronate)Bilirubin [extracellular] <-> Bicarbonate [extracellular] + Bis(Beta-Glucosyluronate)Bilirubin [cytoplasm]. Bilirubin Beta-Diglucuronide Transport via Bicarbonate Antiport, encoded by SLCO1B1. PMID 10358072, 12507753, 9334206.
- Water [cytoplasm] + Adenosine Triphosphate [cytoplasm] + Bis(Beta-Glucosyluronate)Bilirubin [cytoplasm] -> Proton [cytoplasm] + Adenosine Diphosphate [cytoplasm] + Orthophosphate [cytoplasm] + Bis(Beta-Glucosyluronate)Bilirubin [extracellular]. Bilirubin Beta-Diglucuronide Transport Mdr, encoded by ABCC1 or ABCC2 or ABCC3.
- Bicarbonate [cytoplasm] + Bis(Beta-Glucosyluronate)Bilirubin [extracellular] + Reduced Glutathione [cytoplasm] <-> Bicarbonate [extracellular] + Bis(Beta-Glucosyluronate)Bilirubin [cytoplasm] + Reduced Glutathione [extracellular]. Resistance-Nodulation-Cell Division (Rnd) Tcdb:2.A.60.1.5, encoded by SLCO1B1. PMID 11076394, 11076396, 14579113.
- Bis(Beta-Glucosyluronate)Bilirubin [extracellular] <-> Bis(Beta-Glucosyluronate)Bilirubin [cytoplasm]. Organic Anion Transporter 5 Utilized Transport, encoded by SLC22A10. PMID 11023036, 12739169, 12856180, 12883891, 1554704, 18021224, 4553030, 793184, 8725559, 8781017.
- Bicarbonate [cytoplasm] + Cholate [extracellular] + Reduced Glutathione [cytoplasm] <-> Bicarbonate [extracellular] + Cholate [cytoplasm] + Reduced Glutathione [extracellular]. Resistance-Nodulation-Cell Division (Rnd) Tcdb:2.A.60.1.14, encoded by SLCO1A2. PMID 11076394, 11076396, 14579113.
- Bicarbonate [cytoplasm] + Cholate [extracellular] <-> Bicarbonate [extracellular] + Cholate [cytoplasm]. Cholate Transport via Bicarbonate Antiport, encoded by SLCO1A2 or SLCO1B1. PMID 12507753, 9007731, 9334206.
- Water [cytoplasm] + Adenosine Triphosphate [cytoplasm] + Cholate [cytoplasm] -> Proton [cytoplasm] + Adenosine Diphosphate [cytoplasm] + Orthophosphate [cytoplasm] + Cholate [extracellular]. ABC Bile Acid Transporter (EC 2.7.7.15), encoded by ABCC3 or ABCB11 or ABCC3 or ABCC3. PMID 9738950, 9806540, 9813153. for bile acid secretion into bile NJ
- 2 Sodium [extracellular] + Cholate [extracellular] -> 2 Sodium [cytoplasm] + Cholate [cytoplasm]. Cholate Transport via Sodium Symport, encoded by SLC10A1 or SLC10A2. PMID 12851823, 7592981, 8132774, 9109432. electrogenic uptake NJ
- Bicarbonate [cytoplasm] + Cholate [extracellular] + 1-(S-Glutathionyl)-2,4-Dinitrobenzene [cytoplasm] -> Bicarbonate [extracellular] + Cholate [cytoplasm] + 1-(S-Glutathionyl)-2,4-Dinitrobenzene [extracellular]. Resistance-Nodulation-Cell Division (Rnd) Tcdb:2.A.60.1.14, encoded by SLCO1A2. PMID 11076394, 11076396, 14579113.
- Bicarbonate [extracellular] + Histamine [cytoplasm] + 1-(S-Glutathionyl)-2,4-Dinitrobenzene [extracellular] -> Bicarbonate [cytoplasm] + Histamine [extracellular] + 1-(S-Glutathionyl)-2,4-Dinitrobenzene [cytoplasm]. Resistance-Nodulation-Cell Division (Rnd) Tcdb:2.A.60.1.14, encoded by SLCO1A2. PMID 14579113.
- Water [cytoplasm] + Adenosine Triphosphate [cytoplasm] + 1-(S-Glutathionyl)-2,4-Dinitrobenzene [cytoplasm] -> Proton [cytoplasm] + Adenosine Diphosphate [cytoplasm] + Orthophosphate [cytoplasm] + 1-(S-Glutathionyl)-2,4-Dinitrobenzene [extracellular]. ATP-Binding Cassette (ABC) Tcdb:3.A.1.208.15 (EC 2.3.1.86), encoded by ABCC5. PMID 16858612.
- Bicarbonate [extracellular] + Norepinephrine [cytoplasm] + 1-(S-Glutathionyl)-2,4-Dinitrobenzene [extracellular] -> Bicarbonate [cytoplasm] + Norepinephrine [extracellular] + 1-(S-Glutathionyl)-2,4-Dinitrobenzene [cytoplasm]. Resistance-Nodulation-Cell Division (Rnd) Tcdb:2.A.60.1.14, encoded by SLCO1A2. PMID 14579113.
- Bicarbonate [cytoplasm] + Glycocholate [extracellular] + 1-(S-Glutathionyl)-2,4-Dinitrobenzene [cytoplasm] -> Bicarbonate [extracellular] + Glycocholate [cytoplasm] + 1-(S-Glutathionyl)-2,4-Dinitrobenzene [extracellular]. Resistance-Nodulation-Cell Division (Rnd) Tcdb:2.A.60.1.14, encoded by SLCO1A2. PMID 11076394, 11076396, 14579113.
- Bicarbonate [extracellular] + Serotonin [cytoplasm] + 1-(S-Glutathionyl)-2,4-Dinitrobenzene [extracellular] -> Bicarbonate [cytoplasm] + Serotonin [extracellular] + 1-(S-Glutathionyl)-2,4-Dinitrobenzene [cytoplasm]. Resistance-Nodulation-Cell Division (Rnd) Tcdb:2.A.60.1.14, encoded by SLCO1A2. PMID 14579113.
- Bicarbonate [cytoplasm] + Chenodeoxycholate [extracellular] + 1-(S-Glutathionyl)-2,4-Dinitrobenzene [cytoplasm] -> Bicarbonate [extracellular] + Chenodeoxycholate [cytoplasm] + 1-(S-Glutathionyl)-2,4-Dinitrobenzene [extracellular]. Resistance-Nodulation-Cell Division (Rnd) Tcdb:2.A.60.1.14, encoded by SLCO1A2. PMID 11076394, 11076396, 14579113.
- Bicarbonate [extracellular] + Acetylcholine [cytoplasm] + 1-(S-Glutathionyl)-2,4-Dinitrobenzene [extracellular] -> Bicarbonate [cytoplasm] + Acetylcholine [extracellular] + 1-(S-Glutathionyl)-2,4-Dinitrobenzene [cytoplasm]. Resistance-Nodulation-Cell Division (Rnd) Tcdb:2.A.60.1.14, encoded by SLCO1A2. PMID 14579113.
- Bicarbonate [cytoplasm] + Taurocholic acid [extracellular] + 1-(S-Glutathionyl)-2,4-Dinitrobenzene [cytoplasm] -> Bicarbonate [extracellular] + Taurocholic acid [cytoplasm] + 1-(S-Glutathionyl)-2,4-Dinitrobenzene [extracellular]. Resistance-Nodulation-Cell Division (Rnd) Tcdb:2.A.60.1.14, encoded by SLCO1A2. PMID 11076394, 11076396, 14579113.
- Bicarbonate [extracellular] + Dopamine [cytoplasm] + 1-(S-Glutathionyl)-2,4-Dinitrobenzene [extracellular] -> Bicarbonate [cytoplasm] + Dopamine [extracellular] + 1-(S-Glutathionyl)-2,4-Dinitrobenzene [cytoplasm]. Resistance-Nodulation-Cell Division (Rnd) Tcdb:2.A.60.1.14, encoded by SLCO1A2. PMID 14579113.
- Bicarbonate [cytoplasm] + Taurochenodeoxycholate [extracellular] + 1-(S-Glutathionyl)-2,4-Dinitrobenzene [cytoplasm] -> Bicarbonate [extracellular] + Taurochenodeoxycholate [cytoplasm] + 1-(S-Glutathionyl)-2,4-Dinitrobenzene [extracellular]. Resistance-Nodulation-Cell Division (Rnd) Tcdb:2.A.60.1.14, encoded by SLCO1A2. PMID 11076394, 11076396, 14579113.
- Bicarbonate [cytoplasm] + Mono(Glucosyluronic Acid)Bilirubin [extracellular] <-> Bicarbonate [extracellular] + Mono(Glucosyluronic Acid)Bilirubin [cytoplasm]. Bilirubin Monoglucuronide Transport via Bicarbonate Antiport, encoded by SLCO1B1 or SLCO1B3. PMID 10358072, 12507753, 9334206.
- Water [cytoplasm] + Adenosine Triphosphate [cytoplasm] + Mono(Glucosyluronic Acid)Bilirubin [cytoplasm] -> Proton [cytoplasm] + Adenosine Diphosphate [cytoplasm] + Orthophosphate [cytoplasm] + Mono(Glucosyluronic Acid)Bilirubin [extracellular]. Bilirubin Monoglucuronide Transport Mdr, encoded by ABCC1.
- Bicarbonate [cytoplasm] + Mono(Glucosyluronic Acid)Bilirubin [extracellular] + Reduced Glutathione [cytoplasm] <-> Bicarbonate [extracellular] + Mono(Glucosyluronic Acid)Bilirubin [cytoplasm] + Reduced Glutathione [extracellular]. Resistance-Nodulation-Cell Division (Rnd) Tcdb:2.A.60.1.5, encoded by SLCO1B1. PMID 11076394, 11076396, 14579113.
- Mono(Glucosyluronic Acid)Bilirubin [extracellular] <-> Mono(Glucosyluronic Acid)Bilirubin [cytoplasm]. Organic Anion Transporter 5 Utilized Transport, encoded by SLC22A10. PMID 11023036, 12739169, 12856180, 12883891, 1554704, 18021224, 4553030, 793184, 8725559, 8781017.
- Bicarbonate [cytoplasm] + Reduced Glutathione [cytoplasm] + Glycocholate [extracellular] <-> Bicarbonate [extracellular] + Reduced Glutathione [extracellular] + Glycocholate [cytoplasm]. Resistance-Nodulation-Cell Division (Rnd) Tcdb:2.A.60.1.14, encoded by SLCO1A2. PMID 11076394, 11076396, 14579113.
- Bicarbonate [cytoplasm] + Glycocholate [extracellular] <-> Bicarbonate [extracellular] + Glycocholate [cytoplasm]. Glycocholate Transport via Bicarbonate Antiport, encoded by SLCO1A2 or SLCO1B3 or SLCO1B1. PMID 12507753, 9007731, 9334206.
- Glycocholate [extracellular] <-> Glycocholate [cytoplasm]. Bile Acid Intracellular Transport, no gene assigned. unknown mechanism, however bile acids need to be secreted out of the cell NJ
- Water [cytoplasm] + Adenosine Triphosphate [cytoplasm] + Glycocholate [cytoplasm] -> Proton [cytoplasm] + Adenosine Diphosphate [cytoplasm] + Orthophosphate [cytoplasm] + Glycocholate [extracellular]. ABC Bile Acid Transporter, encoded by ABCC3 or ABCB11 or ABCC3 or ABCC3 or ABCC11. PMID 9738950, 9806540, 9813153. for bile acid secretion into bile NJ
- 2 Sodium [extracellular] + Glycocholate [extracellular] -> 2 Sodium [cytoplasm] + Glycocholate [cytoplasm]. Glycocholate Transport via Sodium Symport, encoded by SLC10A1 or SLC10A2. PMID 12851823, 7592981, 8132774, 9109432. electrogenic uptake NJ
- Glycocholate [extracellular] + Lepidimoide [extracellular] -> Glycocholate [cytoplasm] + Lepidimoide [cytoplasm]. Na (+)Bile Acid Symporter Active Transport, encoded by SLC10A1. PMID 15975683.
- Sodium [extracellular] + Glycocholate [extracellular] -> Sodium [cytoplasm] + Glycocholate [cytoplasm]. Glycoside-Pentoside-Hexuronide (Gph):Cation Symporter Tcdb:2.A.28.1.1, encoded by SLC10A1. PMID 15297262.
- Bicarbonate [cytoplasm] + Glycocholate [extracellular] + S-Glutathionyl-Ethacrynic-Acid [cytoplasm] -> Bicarbonate [extracellular] + Glycocholate [cytoplasm] + S-Glutathionyl-Ethacrynic-Acid [extracellular]. Resistance-Nodulation-Cell Division (Rnd) Tcdb:2.A.60.1.14, encoded by SLCO1A2. PMID 11076394, 11076396, 14579113.
- Bicarbonate [extracellular] + Histamine [cytoplasm] + S-Glutathionyl-Ethacrynic-Acid [extracellular] -> Bicarbonate [cytoplasm] + Histamine [extracellular] + S-Glutathionyl-Ethacrynic-Acid [cytoplasm]. Resistance-Nodulation-Cell Division (Rnd) Tcdb:2.A.60.1.14, encoded by SLCO1A2. PMID 14579113.
- Water [cytoplasm] + Adenosine Triphosphate [cytoplasm] + S-Glutathionyl-Ethacrynic-Acid [cytoplasm] -> Proton [cytoplasm] + Adenosine Diphosphate [cytoplasm] + Orthophosphate [cytoplasm] + S-Glutathionyl-Ethacrynic-Acid [extracellular]. ATP-Binding Cassette (ABC) Tcdb:3.A.1.208.15 (EC 2.3.1.86), encoded by ABCC5. PMID 16858612.
- Bicarbonate [extracellular] + Norepinephrine [cytoplasm] + S-Glutathionyl-Ethacrynic-Acid [extracellular] -> Bicarbonate [cytoplasm] + Norepinephrine [extracellular] + S-Glutathionyl-Ethacrynic-Acid [cytoplasm]. Resistance-Nodulation-Cell Division (Rnd) Tcdb:2.A.60.1.14, encoded by SLCO1A2. PMID 14579113.
- Bicarbonate [cytoplasm] + Cholate [extracellular] + S-Glutathionyl-Ethacrynic-Acid [cytoplasm] -> Bicarbonate [extracellular] + Cholate [cytoplasm] + S-Glutathionyl-Ethacrynic-Acid [extracellular]. Resistance-Nodulation-Cell Division (Rnd) Tcdb:2.A.60.1.14, encoded by SLCO1A2. PMID 11076394, 11076396, 14579113.
- Bicarbonate [extracellular] + Serotonin [cytoplasm] + S-Glutathionyl-Ethacrynic-Acid [extracellular] -> Bicarbonate [cytoplasm] + Serotonin [extracellular] + S-Glutathionyl-Ethacrynic-Acid [cytoplasm]. Resistance-Nodulation-Cell Division (Rnd) Tcdb:2.A.60.1.14, encoded by SLCO1A2. PMID 14579113.
- Bicarbonate [cytoplasm] + Chenodeoxycholate [extracellular] + S-Glutathionyl-Ethacrynic-Acid [cytoplasm] -> Bicarbonate [extracellular] + Chenodeoxycholate [cytoplasm] + S-Glutathionyl-Ethacrynic-Acid [extracellular]. Resistance-Nodulation-Cell Division (Rnd) Tcdb:2.A.60.1.14, encoded by SLCO1A2. PMID 11076394, 11076396, 14579113.
- Bicarbonate [extracellular] + Acetylcholine [cytoplasm] + S-Glutathionyl-Ethacrynic-Acid [extracellular] -> Bicarbonate [cytoplasm] + Acetylcholine [extracellular] + S-Glutathionyl-Ethacrynic-Acid [cytoplasm]. Resistance-Nodulation-Cell Division (Rnd) Tcdb:2.A.60.1.14, encoded by SLCO1A2. PMID 14579113.
- Bicarbonate [cytoplasm] + Taurocholic acid [extracellular] + S-Glutathionyl-Ethacrynic-Acid [cytoplasm] -> Bicarbonate [extracellular] + Taurocholic acid [cytoplasm] + S-Glutathionyl-Ethacrynic-Acid [extracellular]. Resistance-Nodulation-Cell Division (Rnd) Tcdb:2.A.60.1.14, encoded by SLCO1A2. PMID 11076394, 11076396, 14579113.
- Bicarbonate [extracellular] + Dopamine [cytoplasm] + S-Glutathionyl-Ethacrynic-Acid [extracellular] -> Bicarbonate [cytoplasm] + Dopamine [extracellular] + S-Glutathionyl-Ethacrynic-Acid [cytoplasm]. Resistance-Nodulation-Cell Division (Rnd) Tcdb:2.A.60.1.14, encoded by SLCO1A2. PMID 14579113.
- Bicarbonate [cytoplasm] + Taurochenodeoxycholate [extracellular] + S-Glutathionyl-Ethacrynic-Acid [cytoplasm] -> Bicarbonate [extracellular] + Taurochenodeoxycholate [cytoplasm] + S-Glutathionyl-Ethacrynic-Acid [extracellular]. Resistance-Nodulation-Cell Division (Rnd) Tcdb:2.A.60.1.14, encoded by SLCO1A2. PMID 11076394, 11076396, 14579113.
- Bicarbonate [cytoplasm] + Bilirubin [extracellular] <-> Bicarbonate [extracellular] + Bilirubin [cytoplasm]. Bilirubin Transport via Bicarbonate Antiport, encoded by SLCO1B1. PMID 10358072, 12507753, 9334206.
- Bicarbonate [cytoplasm] + Bilirubin [extracellular] + Reduced Glutathione [cytoplasm] <-> Bicarbonate [extracellular] + Bilirubin [cytoplasm] + Reduced Glutathione [extracellular]. Resistance-Nodulation-Cell Division (Rnd) Tcdb:2.A.60.1.14, encoded by SLCO1A2. PMID 11076394, 11076396, 14579113.
- Bicarbonate [cytoplasm] + Reduced Glutathione [cytoplasm] + Taurocholic acid [extracellular] <-> Bicarbonate [extracellular] + Reduced Glutathione [extracellular] + Taurocholic acid [cytoplasm]. Resistance-Nodulation-Cell Division (Rnd) Tcdb:2.A.60.1.14, encoded by SLCO1A2. PMID 11076394, 11076396, 14579113.
- Bicarbonate [cytoplasm] + Reduced Glutathione [cytoplasm] + Taurochenodeoxycholate [extracellular] <-> Bicarbonate [extracellular] + Reduced Glutathione [extracellular] + Taurochenodeoxycholate [cytoplasm]. Resistance-Nodulation-Cell Division (Rnd) Tcdb:2.A.60.1.14, encoded by SLCO1A2. PMID 11076394, 11076396, 14579113.
- Bicarbonate [cytoplasm] + Reduced Glutathione [cytoplasm] + Lithocholate [extracellular] <-> Bicarbonate [extracellular] + Reduced Glutathione [extracellular] + Lithocholate [cytoplasm]. Resistance-Nodulation-Cell Division (Rnd) Tcdb:2.A.60.1.14, encoded by SLCO1A2. PMID 11076394, 11076396, 14579113.
- Water [cytoplasm] + Adenosine Triphosphate [cytoplasm] + Lithocholate [cytoplasm] -> Proton [cytoplasm] + Adenosine Diphosphate [cytoplasm] + Orthophosphate [cytoplasm] + Lithocholate [extracellular]. Transport of Lithocholate, Active Transport (EC 6.3.2.11), encoded by ABCB11 or ABCC3 or ABCC11. PMID 19498215.
- Bicarbonate [cytoplasm] + Glutathionyl-Leuc4 [cytoplasm] + Lithocholate [extracellular] -> Bicarbonate [extracellular] + Glutathionyl-Leuc4 [extracellular] + Lithocholate [cytoplasm]. Resistance-Nodulation-Cell Division (Rnd) Tcdb:2.A.60.1.14, encoded by SLCO1A2. PMID 11076394, 11076396, 14579113.
- Sodium [cytoplasm] + Lithocholate [cytoplasm] <-> Sodium [extracellular] + Lithocholate [extracellular]. Transport of Lithocholate, Sodium Symport, encoded by SLC10A1. PMID 19498215.
- Bicarbonate [cytoplasm] + 1-(S-Glutathionyl)-2,4-Dinitrobenzene [cytoplasm] + Lithocholate [extracellular] -> Bicarbonate [extracellular] + 1-(S-Glutathionyl)-2,4-Dinitrobenzene [extracellular] + Lithocholate [cytoplasm]. Resistance-Nodulation-Cell Division (Rnd) Tcdb:2.A.60.1.14, encoded by SLCO1A2. PMID 11076394, 11076396, 14579113.
- Bicarbonate [cytoplasm] + 17Beta-Estradiol 3-Glucosiduronic Acid [extracellular] <-> Bicarbonate [extracellular] + 17Beta-Estradiol 3-Glucosiduronic Acid [cytoplasm]. Estradiol Glucuronide Transport via Bicarbonate Antiport, encoded by SLCO1B3 or SLCO4A1 or SLCO1B1 or SLCO1A2 or SLCO1C1. PMID 12507753, 9007731, 9334206.
- Water [cytoplasm] + Adenosine Triphosphate [cytoplasm] + 17Beta-Estradiol 3-Glucosiduronic Acid [cytoplasm] -> Proton [cytoplasm] + Adenosine Diphosphate [cytoplasm] + Orthophosphate [cytoplasm] + 17Beta-Estradiol 3-Glucosiduronic Acid [extracellular]. 17-Beta-D-Glucuronide Transport (ATP-Dependent), encoded by ABCC4. PMID 11447229, 12637526, 12835412.
- Water [cytoplasm] + Adenosine Triphosphate [cytoplasm] + 17Beta-Estradiol 3-Glucosiduronic Acid [extracellular] -> Proton [cytoplasm] + Adenosine Diphosphate [cytoplasm] + Orthophosphate [cytoplasm] + 17Beta-Estradiol 3-Glucosiduronic Acid [cytoplasm]. 17Beta-Estradiol 3-Glucosiduronic Acid Transport by ABCa8, encoded by ABCA8.
- Bicarbonate [cytoplasm] + Estrone 3-Sulfate [extracellular] <-> Bicarbonate [extracellular] + Estrone 3-Sulfate [cytoplasm]. Transport of Estrone 3-Sulfate  via Bicarbonate Antiport, encoded by SLCO2B1 or SLCO1B1 or SLCO1C1 or SLCO1A2 or SLCO3A1 or SLCO4A1 or SLCO1B3. PMID 12507753, 9007731, 9334206.
- Estrone 3-Sulfate [extracellular] <-> Estrone 3-Sulfate [cytoplasm]. Organic Anion Transporter 5 Utilized Transport, encoded by SLC22A10. PMID 11023036, 12739169, 12856180, 12883891, 1554704, 18021224, 4553030, 793184, 8725559, 8781017.
- Water [cytoplasm] + Adenosine Triphosphate [cytoplasm] + Estrone 3-Sulfate [cytoplasm] -> Proton [cytoplasm] + Adenosine Diphosphate [cytoplasm] + Orthophosphate [cytoplasm] + Estrone 3-Sulfate [extracellular]. Estrone-Sulphate Transport by ABCa11, encoded by ABCC11.
- 2 Sodium [extracellular] + Estrone 3-Sulfate [extracellular] -> 2 Sodium [cytoplasm] + Estrone 3-Sulfate [cytoplasm]. Transport of Estrone-3-Sulfate  via Sodium Symport, encoded by SLC10A1. PMID 12851823, 8132774. electrogenic uptake NJ